C_symbiosum (DriesClose/Validation-PaRMMoSaHN): poly(ribitol phosphate) wall teichoic acid biosynthesis I (B. subtilis)
Organism: an organism or community that the file does not name
7 reactions and 25 genes.

1. ATP phosphohydrolase (protein-secreting) (rxn00062_c0), EC 7.1.2.2, 3.6.3.14
   H2O + ATP → Phosphate + H+ + ADP  (cytosol)
   Genes: ((NOEMGP_14050 or NOEMGP_15090 or NOEMGP_17250) and (NOEMGP_17260 or NOEMGP_20690)) or NOEMGP_01070 or NOEMGP_04940 or NOEMGP_04945 or NOEMGP_05380 or NOEMGP_05385 or NOEMGP_06545 or NOEMGP_06730 or NOEMGP_08180 or NOEMGP_08330 or NOEMGP_09360 or NOEMGP_10235 or NOEMGP_11390 or NOEMGP_11760 or NOEMGP_11965 or NOEMGP_14830 or NOEMGP_15755 or NOEMGP_16685 or NOEMGP_17965 or NOEMGP_21585
   KEGG R00086; MetaNetX MNXR96131

2. UDP-N-acetyl-D-glucosamine 2-epimerase (rxn00292_c0), EC 5.1.3.14
   H2O + UDP-N-acetylglucosamine → UDP + N-Acetyl-D-mannosamine  (cytosol)
   Genes: NOEMGP_17140
   KEGG R00414; MetaNetX MNXR105025

3. UDP-N-acetyl-D-glucosamine 2-epimerase (rxn00297_c0), EC 5.1.3.14
   UDP-N-acetylglucosamine ⇌ UDP-N-acetyl-D-mannosamine  (cytosol)
   Genes: NOEMGP_17140
   MetaNetX MNXR105024

4. N-acetyl-D-mannosamine N-acetylmannosaminohydrolase (rxn01953_c0), EC 5.1.3.14
   H2O + UDP-N-acetyl-D-mannosamine → UDP + N-Acetyl-D-mannosamine  (cytosol)
   Genes: NOEMGP_17140
   MetaNetX MNXR107680

5. Teichoic acid (unsubstituted) export (rxn10194_c0), EC 7.5.2.4, 3.6.3.40
   Prenol-45n teichoic acid + Peptidoglycan polymer (n-1 subunits) ⇌ H+ + Undecaprenylphosphate + glycerol teichoic acid (n=45), linked, unsubstituted  (cytosol)
   Genes: NOEMGP_16685

6. Teichoic acid (glucose substituted) export (rxn10195_c0), EC 7.5.2.4, 3.6.3.40
   Peptidoglycan polymer (n-1 subunits) + Prenol-45n teichoic acid-glucose substituted ⇌ H+ + Undecaprenylphosphate + glycerol teichoic acid (n=45), linked, glucose substituted  (cytosol)
   Genes: NOEMGP_16685

7. Teichoic acid (D-alanine substituted) export (rxn10196_c0), EC 7.5.2.4, 3.6.3.40
   Peptidoglycan polymer (n-1 subunits) + Prenol-45n teichoic acid-alanine substituted ⇌ H+ + Undecaprenylphosphate + glycerol teichoic acid (n=45), linked, D-ala substituted  (cytosol)
   Genes: NOEMGP_16685

Genes: NOEMGP_14050, NOEMGP_15090, NOEMGP_17250, NOEMGP_17260, NOEMGP_20690, NOEMGP_01070, NOEMGP_04940, NOEMGP_04945, NOEMGP_05380, NOEMGP_05385, NOEMGP_06545, NOEMGP_06730, NOEMGP_08180, NOEMGP_08330, NOEMGP_09360, NOEMGP_10235, NOEMGP_11390, NOEMGP_11760, NOEMGP_11965, NOEMGP_14830, NOEMGP_15755, NOEMGP_16685, NOEMGP_17965, NOEMGP_21585, NOEMGP_17140